arachidonate biosynthesis V (8-detaturase, mammals) in an organism or community that the file does not name
Subsystem of Mergem of draft translated to metanetx (mergem v1.1.0) (natJimenez/eukaryo_methods), a genome-scale metabolic model of an organism or community that the file does not name. It holds 5 reactions and 21 genes.
The model file names no subsystems; reactions are grouped by the subsystem or pathway that their identifiers have in BiGG, VMH, KEGG or MetaCyc, so a group may be only a fragment of its pathway.

- dihomo γ-linolenoyl-CoA + oxygen + 2 a ferrocytochrome b5 + 2 H+ => arachidonoyl-CoA + 2 H2O + 2 a ferricytochrome b5 in the cytosol. icosatrienoyl-CoA 5-desaturase, encoded by gp_EGW__ONE____ONE____SEVEN____FIVE____TWO______FOUR____SIX______ONE__ or gp_EGW__ZERO____ONE____FIVE____TWO____NINE______FOUR____SIX______ONE__ or gp_EGW__ONE____TWO____NINE____THREE____SEVEN______FOUR____SIX______ONE__ or gp_EGW__ONE____FOUR____FOUR____ZERO____THREE______FOUR____SIX______ONE__.
- malonyl-CoA + linoleoyl-CoA + H+ => (11Z,14Z)-3-oxoicosadienoyl-CoA + CO2 + CoA in the cytosol. (11Z,14Z)-3-oxoicosadienoyl-CoA synthase, encoded by gp_EGV__NINE____FIVE____ZERO____FOUR____EIGHT______FOUR____SIX______ONE__ or gp_EGW__ZERO____EIGHT____ONE____TWO____TWO______FOUR____SIX______ONE__ or gp_EGW__ZERO____FIVE____ZERO____SEVEN____THREE______FOUR____SIX______ONE__ or gp_EGW__ZERO____SEVEN____SIX____THREE____SEVEN______FOUR____SIX______ONE__ or gp_EGW__ONE____ZERO____FOUR____ONE____ZERO______FOUR____SIX______ONE__ or gp_EGV__NINE____TWO____ZERO____FIVE____THREE______FOUR____SIX______ONE__ or gp_EGV__NINE____EIGHT____TWO____FOUR____NINE______FOUR____SIX______ONE__.
- (11Z,14Z)-3-oxoicosadienoyl-CoA + NADPH + H+ => (3R,11Z,14Z)-3-hydroxyicosadienoyl-CoA + NADP+ in the cytosol. RXN-16095, encoded by gp_EGW__ONE____THREE____ONE____ONE____FOUR______FOUR____SIX______ONE__ or gp_EGV__NINE____FOUR____ONE____TWO____FIVE______FOUR____SIX______ONE__.
- (3R,11Z,14Z)-3-hydroxyicosadienoyl-CoA => (2E,11Z,14Z)-icosatrienoyl-CoA + H2O in the cytosol. RXN-16096, encoded by gp_EGW__ZERO____TWO____ZERO____FIVE____THREE______FOUR____SIX______ONE__ or gp_EGW__ONE____ZERO____NINE____SEVEN____FOUR______FOUR____SIX______ONE__ or gp_EGV__NINE____SIX____FOUR____ONE____ZERO______FOUR____SIX______ONE__ or gp_EGV__NINE____FIVE____EIGHT____EIGHT____SEVEN______FOUR____SIX______ONE__.
- (2E,11Z,14Z)-icosatrienoyl-CoA + NADPH + H+ => (11Z,14Z)-icosadienoyl-CoA + NADP+ in the cytosol. RXN-16097, encoded by gp_EGW__ZERO____THREE____TWO____NINE____SEVEN______FOUR____SIX______ONE__ or gp_EGW__ZERO____SIX____EIGHT____ONE____ZERO______FOUR____SIX______ONE__ or gp_EGW__ZERO____ZERO____SIX____FIVE____EIGHT______FOUR____SIX______ONE__ or gp_EGV__NINE____FOUR____FOUR____ONE____TWO______FOUR____SIX______ONE__.

Genes: gp_EGW__ONE____ONE____SEVEN____FIVE____TWO______FOUR____SIX______ONE__, gp_EGW__ZERO____ONE____FIVE____TWO____NINE______FOUR____SIX______ONE__, gp_EGW__ONE____TWO____NINE____THREE____SEVEN______FOUR____SIX______ONE__, gp_EGW__ONE____FOUR____FOUR____ZERO____THREE______FOUR____SIX______ONE__, gp_EGV__NINE____FIVE____ZERO____FOUR____EIGHT______FOUR____SIX______ONE__, gp_EGW__ZERO____EIGHT____ONE____TWO____TWO______FOUR____SIX______ONE__, gp_EGW__ZERO____FIVE____ZERO____SEVEN____THREE______FOUR____SIX______ONE__, gp_EGW__ZERO____SEVEN____SIX____THREE____SEVEN______FOUR____SIX______ONE__, gp_EGW__ONE____ZERO____FOUR____ONE____ZERO______FOUR____SIX______ONE__, gp_EGV__NINE____TWO____ZERO____FIVE____THREE______FOUR____SIX______ONE__, gp_EGV__NINE____EIGHT____TWO____FOUR____NINE______FOUR____SIX______ONE__, gp_EGW__ONE____THREE____ONE____ONE____FOUR______FOUR____SIX______ONE__, gp_EGV__NINE____FOUR____ONE____TWO____FIVE______FOUR____SIX______ONE__, gp_EGW__ZERO____TWO____ZERO____FIVE____THREE______FOUR____SIX______ONE__, gp_EGW__ONE____ZERO____NINE____SEVEN____FOUR______FOUR____SIX______ONE__, gp_EGV__NINE____SIX____FOUR____ONE____ZERO______FOUR____SIX______ONE__, gp_EGV__NINE____FIVE____EIGHT____EIGHT____SEVEN______FOUR____SIX______ONE__, gp_EGW__ZERO____THREE____TWO____NINE____SEVEN______FOUR____SIX______ONE__, gp_EGW__ZERO____SIX____EIGHT____ONE____ZERO______FOUR____SIX______ONE__, gp_EGW__ZERO____ZERO____SIX____FIVE____EIGHT______FOUR____SIX______ONE__, gp_EGV__NINE____FOUR____FOUR____ONE____TWO______FOUR____SIX______ONE__